A KEGG organism pathway
Organism: Novosphingobium sp. Gsoil 351 (Prokaryotes > Bacteria > Alphaproteobacteria > Novosphingobium)
Derived from the reference map by orthology, which does not show that the pathway is active here.
Only part of this genome's gene assignments is listed here.

## Reactions
  Anthranilate => Catechol. Anthranilate + Oxygen + NADH + H+ <=> Catechol + Ammonia + CO2 + NAD+ (R00823, EC 1.14.12.1). Catalysed by anthranilate 1,2-dioxygenase large subunit: GKE62_05030, GKE62_05130, GKE62_05265; anthranilate 1,2-dioxygenase small subunit: GKE62_05125, GKE62_05160.
  Anthranilate => Catechol. Anthranilate + Oxygen + NADPH + H+ <=> Catechol + Ammonia + CO2 + NADP+ (R00825, EC 1.14.12.1). Catalysed by anthranilate 1,2-dioxygenase large subunit: GKE62_05030, GKE62_05130, GKE62_05265; anthranilate 1,2-dioxygenase small subunit: GKE62_05125, GKE62_05160.
  4-Hydroxy-3-methoxy-benzaldehyde => Vanillate. 4-Hydroxy-3-methoxy-benzaldehyde + NAD+ + H2O <=> Vanillate + NADH + H+ (R05699, EC 1.2.1.67). Catalysed by vanillin dehydrogenase: GKE62_05200.
  Phenol => 4-Hydroxybenzoate. 4-Hydroxybenzoate <=> Phenol + CO2 (R01238, EC 4.1.1.61). Catalysed by vanillate/4-hydroxybenzoate decarboxylase subunit C: GKE62_05205; flavin prenyltransferase: GKE62_05185; vanillate/4-hydroxybenzoate decarboxylase subunit D: GKE62_05210.
  Crotonoyl-CoA => (S)-3-Hydroxybutanoyl-CoA. (S)-3-Hydroxybutanoyl-CoA <=> Crotonoyl-CoA + H2O (R03026, EC 4.2.1.17). Catalysed by enoyl-CoA hydratase: GKE62_07480.

Name of this pathway: Aminobenzoate degradation - Novosphingobium sp. Gsoil 351
KEGG pathway nog00627
Class: Metabolism > Xenobiotics biodegradation and metabolism
